Drug metabolism in Staphylococcus aureus subsp aureus 21282
Subsystem of AGORA2 Staphylococcus aureus subsp aureus 21282, a genome-scale metabolic model of Staphylococcus aureus subsp aureus 21282, version 2.01. It holds 7 reactions and 4 genes.

reaction | equation | compartment | EC | gene rule | PMID
AC5ASAe: 5-aminosalicylic acid acetylation | 5-Aminosalicylic Acid (Mesalamine) [extracellular space] + Acetyl-CoA [cytosol] -> N-Acetyl-5-Aminosalicylic Acid [extracellular space] + Coenzyme A [cytosol] | several | - | 904753.3.1075_49.peg | -
ALKP_R788e: Glycerone Phosphate Phosphohydrolase (Fostamatinib) | O2 [extracellular space] + R788 (Fostamatinib) [extracellular space] -> Carbon dioxide [extracellular space] + proton [cytosol] + hydrogenphosphate [cytosol] + R406 [extracellular space] | several | - | 904753.3.266.peg | -
CAP_NR: Chloramphenicol Microbiota nitroreduction | Chloramphenicol + proton + Nicotinamide adenine dinucleotide phosphate - reduced <-> Water + Nicotinamide adenine dinucleotide phosphate + Nitrosochloramphenicol | cytosol | - | 904753.3.372.peg | -
CZP_NR: Clonazepam Microbiota nitroreduction | Clonazepam + 3 proton + 3 Nicotinamide adenine dinucleotide phosphate - reduced <-> 7-Aminoclonazepam + 2 Water + 3 Nicotinamide adenine dinucleotide phosphate | cytosol | - | 904753.3.372.peg | -
DFDCYTDD: Cytidine Deaminase (Gemcitabine) | Gemcitabine + Water + proton -> 2,2-Difluorodeoxyuridine + Ammonium | cytosol | - | 904753.3.1477.peg | -
ISNZDAe: 5-aminosalicylic acid acetylation | Acetyl-CoA [cytosol] + Isoniazid [extracellular space] <-> N-Acetylisoniazid [extracellular space] + Coenzyme A [cytosol] | several | - | 904753.3.1075_49.peg | -
NZP_NR: Nitrazepam Microbiota nitroreduction | 3 proton + 3 Nicotinamide adenine dinucleotide phosphate - reduced + Nitrazepam, Benzalin, Neozepam <-> 7-Amino Nitrozepam + 2 Water + 3 Nicotinamide adenine dinucleotide phosphate | cytosol | - | 904753.3.372.peg | -

Genes: 904753.3.1075_49.peg, 904753.3.266.peg, 904753.3.372.peg, 904753.3.1477.peg